trans-caffeate degradation (aerobic) in an organism or community that the file does not name
Subsystem of Mada106 (Talon-Jost/SynCom), a genome-scale metabolic model of an organism or community that the file does not name. It holds 3 reactions and 10 genes.

1. Ferulate:CoA ligase (AMP-forming) (rxn01571_c0), EC 6.2.1.34
   ATP + CoA + Ferulate -> PPi + H+ + AMP + Feruloyl-CoA  (cytosol)
   Genes: gnl_DSMZ_unitig_0_quiver_consensus_1283061_1281646 or gnl_DSMZ_unitig_0_quiver_consensus_1560203_1558659 or gnl_DSMZ_unitig_0_quiver_consensus_211652_213187 or gnl_DSMZ_unitig_0_quiver_consensus_502254_503696 or gnl_DSMZ_unitig_0_quiver_consensus_905766_904294

2. vanillin:NAD oxidoreductase (rxn03969_c0), EC 1.2.1.67
   H2O + NAD + Vanillin -> 2 H+ + NADH + Vanillate  (cytosol)
   Genes: gnl_DSMZ_unitig_0_quiver_consensus_1021411_1022826 or gnl_DSMZ_unitig_0_quiver_consensus_1032980_1034398 or gnl_DSMZ_unitig_0_quiver_consensus_2459042_2457567 or gnl_DSMZ_unitig_0_quiver_consensus_2879809_2881311 or gnl_DSMZ_unitig_0_quiver_consensus_3071914_3070475

3. Vanillin: NAD oxidoreductase (34dhbald) (rxn12681_c0), EC 1.2.1.67
   H2O + NAD + Protocatechualdehyde <-> H+ + NADH + Protocatechuate  (cytosol)
   Genes: gnl_DSMZ_unitig_0_quiver_consensus_1021411_1022826 or gnl_DSMZ_unitig_0_quiver_consensus_1032980_1034398 or gnl_DSMZ_unitig_0_quiver_consensus_2459042_2457567 or gnl_DSMZ_unitig_0_quiver_consensus_2879809_2881311 or gnl_DSMZ_unitig_0_quiver_consensus_3071914_3070475

Genes: gnl_DSMZ_unitig_0_quiver_consensus_1283061_1281646, gnl_DSMZ_unitig_0_quiver_consensus_1560203_1558659, gnl_DSMZ_unitig_0_quiver_consensus_211652_213187, gnl_DSMZ_unitig_0_quiver_consensus_502254_503696, gnl_DSMZ_unitig_0_quiver_consensus_905766_904294, gnl_DSMZ_unitig_0_quiver_consensus_1021411_1022826, gnl_DSMZ_unitig_0_quiver_consensus_1032980_1034398, gnl_DSMZ_unitig_0_quiver_consensus_2459042_2457567, gnl_DSMZ_unitig_0_quiver_consensus_2879809_2881311, gnl_DSMZ_unitig_0_quiver_consensus_3071914_3070475